AGORA2 Escherichia coli PA47: Ubiquinone and other terpenoid-quinone biosynthesis
Organism: Escherichia coli PA47
27 reactions and 17 genes.

- 2-Octaprenyl-3-methyl-6-methoxy-1,4-benzoquinone + NADPH + O2 -> H2O + NADP+ + 2-Octaprenyl-3-methyl-5-hydroxy-6-methoxy-1,4-benzoquinone in the cytosol. oxidoreductase (EC 1.14.13.-), encoded by 1005512.3.912_16.peg.
- S-Adenosyl-L-methionine + 2-Octaprenyl-3-methyl-5-hydroxy-6-methoxy-1,4-benzoquinone <-> S-Adenosyl-L-homocysteine + Ubiquinone-8 in the cytosol. 3-demethylubiquinone-9 3-o-methyltransferase (EC 2.1.1.64), encoded by 1005512.3.2973_11.peg or 1005512.3.2973_11.peg.
- S-Adenosyl-L-homocysteine + Menaquinol 7 + NADP+ -> 2-Demethylmenaquinone 7 + S-Adenosyl-L-methionine + NADPH in the cytosol. S-adenosylmethione,2-demthylmenaquinone methyltransferase (menaquinone 7), no gene assigned.
- 2-Demethylmenaquinone 7 + CO2 + NADH + Diphosphate -> 1,4-Dihydroxy-2-naphthoate + all-trans-Heptaprenyl diphosphate + NAD+ in the cytosol. 1,4-dihydroxy-2-naphthoate polyprenyltransferase (EC 2.5.1.74), no gene assigned.
- 1,4-Dihydroxy-2-naphthoate + all-trans-Octaprenyl diphosphate -> 2-Demethylmenaquinone 8 + CO2 + H+ + Diphosphate in the cytosol. 1,4-dihydroxy-2-naphthoate octaprenyltransferase, encoded by 1005512.3.4680.peg.
- 2-Demethylmenaquinone 8 + S-Adenosyl-L-methionine <-> S-Adenosyl-L-homocysteine + H+ + Menaquinone 8 in the cytosol. S-adenosylmethione:2-demthylmenaquinone methyltransferase (menaquinone 8), encoded by 1005512.3.4573.peg.
- 1,4-Dihydroxy-2-naphthoate + H+ + all-trans-Octaprenyl diphosphate -> 2-Demethylmenaquinol 8 + CO2 + Diphosphate in the cytosol. 1,4-dihydroxy-2-naphthoate octaprenyltransferase (EC 2.5.1.74), no gene assigned.
- 2-Demethylmenaquinol 8 + S-Adenosyl-L-methionine -> S-Adenosyl-L-homocysteine + H+ + Menaquinol 8 in the cytosol. S-adenosylmethione:2-demthylmenaquinole methyltransferase (menaquinone 8) (EC 2.1.1.163), no gene assigned.
- 2-Octaprenyl-3-methyl-5-hydroxy-6-methoxy-1,4-benzoquinol + S-Adenosyl-L-methionine -> S-Adenosyl-L-homocysteine + H+ + Ubiquinol-8 in the cytosol. 3-Dimethylubiquinonol 3-methyltransferase (EC 2.1.1.64), no gene assigned.
- 2-Octaprenyl-6-hydroxyphenol + S-Adenosyl-L-methionine -> 2-Octaprenyl-6-methoxyphenol + S-Adenosyl-L-homocysteine + H+ in the cytosol. 2-octaprenyl-6-hydroxyphenol methylase (EC 2.1.1.222, 2.1.1.64), encoded by 1005512.3.2973_11.peg or 1005512.3.2973_11.peg.
- 2-Octaprenyl-6-methoxyphenol + O2 -> 2-Octaprenyl-6-methoxy-1,4-benzoquinone + H2O in the cytosol. 2-octaprenyl-6-methoxyphenol hydroxylase (EC 1.14.13.-), encoded by 1005512.3.4847.peg.
- 2-Octaprenyl-6-methoxyphenol + 2 ATP + 3 H2O + NAD+ -> 2-Octaprenyl-6-methoxy-1,4-benzoquinol + 2 ADP + 3 H+ + NADH + 2 phosphate in the cytosol. 2-octaprenyl-6-methoxyphenol hydroxylase (anaerobic) (EC 1.14.13.-), no gene assigned.
- 2-Octaprenyl-6-methoxy-1,4-benzoquinol + S-Adenosyl-L-methionine -> 2-Octaprenyl-3-methyl-6-methoxy- 1,4-benzoquinol + S-Adenosyl-L-homocysteine + H+ in the cytosol. 2-Octaprenyl-6-methoxy-benzoquinol methylase (EC 2.1.1.201), no gene assigned.
- 2-Octaprenyl-3-methyl-6-methoxy- 1,4-benzoquinol + 2 ATP + 3 H2O + NAD+ -> 2-Octaprenyl-3-methyl-5-hydroxy-6-methoxy-1,4-benzoquinol + 2 ADP + 3 H+ + NADH + 2 phosphate in the cytosol. 2-Octaprenyl-3-methyl-6-methoxy-1,4-benzoquinol hydroxylase (anaerobic) (EC 1.14.13.-), no gene assigned.
- chorismate -> 4-hydroxybenzoate + Pyruvate in the cytosol. Chorismate pyruvate lyase (EC 4.1.3.40), encoded by 1005512.3.4767_1.peg.
- 4-hydroxybenzoate + all-trans-Octaprenyl diphosphate -> 3-Octaprenyl-4-hydroxybenzoate + Diphosphate in the cytosol. Hydroxybenzoate octaprenyltransferase (EC 2.5.1.39), encoded by 1005512.3.4768_4.peg.
- 3-Octaprenyl-4-hydroxybenzoate + H+ -> 2-Octaprenylphenol + CO2 in the cytosol. Octaprenyl-hydroxybenzoate decarboxylase (EC 4.1.1.-), encoded by 1005512.3.4581_6.peg.
- 2-Octaprenylphenol + 2 ATP + 3 H2O + NAD+ -> 2-Octaprenyl-6-hydroxyphenol + 2 ADP + 3 H+ + NADH + 2 phosphate in the cytosol. 2-Octaprenylphenol hydroxylase (anaerobic), no gene assigned.
- 2-Oxoglutarate + H+ + Isochorismate <-> 2-Succinyl-6-hydroxy-2,4-cyclohexadiene-1-carboxylate + CO2 + Pyruvate in the cytosol. 2 succinyl 6 hydroxy 2 4 cyclohexadiene 1 carboxylate synthase (EC 4.2.99.20, 2.2.1.9), no gene assigned.
- 2-Succinyl-6-hydroxy-2,4-cyclohexadiene-1-carboxylate -> H2O + o-Succinylbenzoate in the cytosol. O-succinylbenzoate-CoA synthase (EC 4.2.1.-), encoded by 1005512.3.3008.peg.
- ATP + CoA + o-Succinylbenzoate -> AMP + Diphosphate + O-Succinylbenzoyl-CoA in the cytosol. o-succinylbenzoate-CoA ligase (EC 6.2.1.26), encoded by 1005512.3.3007.peg.
- H+ + O-Succinylbenzoyl-CoA -> 1,4-Dihydroxy-2-naphthoyl-CoA + H2O in the cytosol. 1,4-dihydroxy-2-naphthoyl-CoA synthase, encoded by BC45_RS10295.
- 1,4-Dihydroxy-2-naphthoyl-CoA + H2O -> CoA + 1,4-Dihydroxy-2-naphthoate + H+ in the cytosol. 1,4-dihydroxy-2-naphthoyl-CoA hydrolase, encoded by 1005512.3.2210.peg.
- O-Succinylbenzoyl-CoA -> CoA + 1,4-Dihydroxy-2-naphthoate in the cytosol. naphthoate synthase (EC 4.1.3.36), encoded by 1005512.3.3009.peg.
- chorismate <-> Isochorismate in the cytosol. isochorismate synthase (EC 5.4.99.6), encoded by 1005512.3.836.peg or 1005512.3.3012.peg.
- 2-Oxoglutarate + H+ + Isochorismate -> 2-Succinyl-5-enolpyruvyl-6-hydroxy-3-cyclohexene-1-carboxylate + CO2 in the cytosol. 2-succinyl-5-enolpyruvyl-6-hydroxy-3-cyclohexene-1-carboxylic-acid synthase (EC 2.2.1.9), encoded by 1005512.3.3011.peg.
- 2-Succinyl-5-enolpyruvyl-6-hydroxy-3-cyclohexene-1-carboxylate -> 2-Succinyl-6-hydroxy-2,4-cyclohexadiene-1-carboxylate + Pyruvate in the cytosol. 2-succinyl-6-hydroxy-2,4-cyclohexadiene-1-carboxylate synthase (EC 4.2.99.20), encoded by 1005512.3.3010.peg.

Genes: 1005512.3.912_16.peg, 1005512.3.4847.peg, 1005512.3.4573.peg, 1005512.3.4767_1.peg, 1005512.3.4680.peg, BC45_RS10295, 1005512.3.2973_11.peg, 1005512.3.4768_4.peg, 1005512.3.836.peg, 1005512.3.3012.peg, 1005512.3.2210.peg, 1005512.3.3009.peg, 1005512.3.4581_6.peg, 1005512.3.3011.peg, 1005512.3.3010.peg, 1005512.3.3007.peg, 1005512.3.3008.peg